SRR9274767.asm1 (Gibbons-Lab/2021_microbiome_course_data): Redox Metabolism
Organism: an organism or community that the file does not name
5 reactions and 5 genes.
The model file names no subsystems; reactions are grouped by the subsystem or pathway that their identifiers have in BiGG, VMH, KEGG or MetaCyc, so a group may be only a fragment of its pathway.

1. Aldehyde dehydrogenase  formaldehyde  NAD (ALDD1), EC 1.2.1.46
   Formaldehyde + H2O + NAD+ → Formate + 2 H+ + NADH  (cytosol)
   Genes: k141_2816_1
   Rhea 16425, 16426; KEGG R00604; MetaNetX MNXR95732

2. CYTBD2
   2 H+ [cytosol] + Menaquinol 8 [cytosol] + 0.5 O2 [cytosol] → H2O [cytosol] + 2 H+ [extracellular space] + Menaquinone 8 [cytosol]
   Genes: k141_1176_9
   MetaNetX MNXR97032

3. Nitronate Monooxygenase (NMO)
   Ethanolamine + Reduced FMN + O2 → Acetaldehyde + FMN C17H19N4O9P + Nitrite + 6 H+  (cytosol)
   Genes: k141_307_2

4. CMCBTFL
   Carboxymycobactin T (R=8 carbon, final carbon is carboxyl group) [cytosol] + Iron (Fe3+) [extracellular space] → Iron(III) chelated carboxymycobactin T (R=8 carbon, final carbon is carboxyl group) [cytosol]
   Genes: k141_921_8 and k141_921_9
   MetaNetX MNXR96798

5. CMCBTFU
   Iron(III) chelated carboxymycobactin T (R=8 carbon, final carbon is carboxyl group) → Carboxymycobactin T (R=8 carbon, final carbon is carboxyl group) + Iron (Fe3+) + H+  (cytosol)
   Genes: k141_921_8 and k141_921_9
   MetaNetX MNXR96799